AGORA2 Providencia stuartii FDAARGOS 87: Pyrimidine synthesis
Organism: Providencia stuartii FDAARGOS 87
23 reactions and 19 genes.
Reactions are grouped by the subsystem they have in other AGORA2 strains.

1. Carbamoyl-Phosphate Synthase (Glutamine-Hydrolysing), EC 6.3.5.5
   2 ATP + L-glutamine + Water + Bicarbonate -> 2 ADP + Carbamoyl phosphate + L-glutamate + 2 proton + hydrogenphosphate  (cytoplasm)
   Genes: Providencia_stuartii_FDAARGOS_87__.RAST.CDS.1840 and Providencia_stuartii_FDAARGOS_87__.RAST.CDS.1839
   Rhea 18636; KEGG R00575; MetaNetX MNXR96485

2. aspartate carbamoyltransferase, EC 2.1.3.2
   L-aspartate + Carbamoyl phosphate -> N-Carbamoyl-L-aspartate + proton + hydrogenphosphate  (cytoplasm)
   Genes: Providencia_stuartii_FDAARGOS_87__.RAST.CDS.2911 or Providencia_stuartii_FDAARGOS_87__.RAST.CDS.2910
   Rhea 20016; KEGG R01397; MetaNetX MNXR96080

3. Dihydroorotase, EC 3.5.2.3
   (S)-dihydroorotate + Water <-> N-Carbamoyl-L-aspartate + proton  (cytoplasm)
   Genes: Providencia_stuartii_FDAARGOS_87__.RAST.CDS.4025
   Rhea 24299; KEGG R01993; MetaNetX MNXR97428

4. CTP Synthase (Glutamine), EC 6.3.4.2
   ATP + L-glutamine + Water + UTP -> ADP + CTP + L-glutamate + 2 proton + hydrogenphosphate  (cytoplasm)
   Genes: Providencia_stuartii_FDAARGOS_87__.RAST.CDS.1368
   Rhea 26429; KEGG R00573; MetaNetX MNXR96945

5. dihydoorotic acid dehydrogenase (quinone8), EC 1.3.5.2
   (S)-dihydroorotate + Ubiquinone-8 -> Orotate + Ubiquinol-8  (cytoplasm)
   Genes: Providencia_stuartii_FDAARGOS_87__.RAST.CDS.3924
   MetaNetX MNXR68704

6. Orotidine-5-phosphate pyrophosphate phosphoribosyltransferase, EC 2.4.2.10
   Orotate + 5-Phospho-alpha-D-ribose 1-diphosphate -> Orotidine 5-phosphate + Diphosphate  (cytoplasm)
   Genes: Providencia_stuartii_FDAARGOS_87__.RAST.CDS.2584
   MetaNetX MNXR69599

7. Orotidine-5-Phosphate Decarboxylase, EC 4.1.1.23
   proton + Orotidine 5-phosphate -> Carbon dioxide + UMP  (cytoplasm)
   Genes: Providencia_stuartii_FDAARGOS_87__.RAST.CDS.383
   Rhea 11599; KEGG R00965; MetaNetX MNXR102190

8. dihydroorotic acid (menaquinone-8), EC 1.3.5.2
   (S)-dihydroorotate + Menaquinone 8 -> Menaquinol 8 + Orotate  (cytoplasm)
   Genes: Providencia_stuartii_FDAARGOS_87__.RAST.CDS.3924
   MetaNetX MNXR26702

9. Uridine Kinase (ATP:Uridine), EC 2.7.1.213, 2.7.1.48
   ATP + Uridine -> ADP + proton + UMP  (cytoplasm)
   Genes: Providencia_stuartii_FDAARGOS_87__.RAST.CDS.3809 or Providencia_stuartii_FDAARGOS_87__.RAST.CDS.3813
   KEGG R00964; MetaNetX MNXR105162

10. cytidine kinase (dCTP:Cytidine), EC 2.7.1.48
   Cytidine + dCTP -> CMP + dCDP + proton  (cytoplasm)
   Genes: Providencia_stuartii_FDAARGOS_87__.RAST.CDS.3813 or Providencia_stuartii_FDAARGOS_87__.RAST.CDS.3809
   MetaNetX MNXR73903

11. cytidine kinase (dUTP:Cytidine), EC 2.7.1.48
   Cytidine + dUTP -> CMP + dUDP + proton  (cytoplasm)
   Genes: Providencia_stuartii_FDAARGOS_87__.RAST.CDS.3809 or Providencia_stuartii_FDAARGOS_87__.RAST.CDS.3813
   MetaNetX MNXR73904

12. cytidine kinase (dATP:Cytidine), EC 2.7.1.48
   Cytidine + dATP -> CMP + dADP + proton  (cytoplasm)
   Genes: Providencia_stuartii_FDAARGOS_87__.RAST.CDS.3813 or Providencia_stuartii_FDAARGOS_87__.RAST.CDS.3809
   MetaNetX MNXR59265

13. cytidine kinase (dGTP:Cytidine), EC 2.7.1.48
   Cytidine + dGTP -> CMP + dGDP + proton  (cytoplasm)
   Genes: Providencia_stuartii_FDAARGOS_87__.RAST.CDS.3809 or Providencia_stuartii_FDAARGOS_87__.RAST.CDS.3813
   MetaNetX MNXR73843

14. cytidine kinase (dTTP:Cytidine), EC 2.7.1.48
   Cytidine + dTTP -> CMP + dTDP + proton  (cytoplasm)
   Genes: Providencia_stuartii_FDAARGOS_87__.RAST.CDS.3813 or Providencia_stuartii_FDAARGOS_87__.RAST.CDS.3809
   MetaNetX MNXR73844

15. uridine kinase (GTP:Uridine), EC 2.7.1.48
   GTP + Uridine -> GDP + proton + UMP  (cytoplasm)
   Genes: Providencia_stuartii_FDAARGOS_87__.RAST.CDS.3809 or Providencia_stuartii_FDAARGOS_87__.RAST.CDS.3813
   KEGG R00968; MetaNetX MNXR105163

16. uridine kinase (ITP:Uridine), EC 2.7.1.48
   ITP(3-) + Uridine -> proton + IDP(3-) + UMP  (cytoplasm)
   Genes: Providencia_stuartii_FDAARGOS_87__.RAST.CDS.3809 or Providencia_stuartii_FDAARGOS_87__.RAST.CDS.3813
   KEGG R00970; MetaNetX MNXR105164

17. uridine kinase (UTP:Uridine), EC 2.7.1.48
   Uridine + UTP -> proton + UDP + UMP  (cytoplasm)
   Genes: Providencia_stuartii_FDAARGOS_87__.RAST.CDS.3813 or Providencia_stuartii_FDAARGOS_87__.RAST.CDS.3809
   MetaNetX MNXR73712

18. uridine kinase (dCTP:Uridine), EC 2.7.1.48
   dCTP + Uridine -> dCDP + proton + UMP  (cytoplasm)
   Genes: Providencia_stuartii_FDAARGOS_87__.RAST.CDS.3813 or Providencia_stuartii_FDAARGOS_87__.RAST.CDS.3809
   MetaNetX MNXR73895

19. uridine kinase (dUTP:Uridine), EC 2.7.1.48
   dUTP + Uridine -> dUDP + proton + UMP  (cytoplasm)
   Genes: Providencia_stuartii_FDAARGOS_87__.RAST.CDS.3809 or Providencia_stuartii_FDAARGOS_87__.RAST.CDS.3813
   MetaNetX MNXR73896

20. uridine kinase (dATP:Uridine), EC 2.7.1.48
   dATP + Uridine -> dADP + proton + UMP  (cytoplasm)
   Genes: Providencia_stuartii_FDAARGOS_87__.RAST.CDS.3813 or Providencia_stuartii_FDAARGOS_87__.RAST.CDS.3809
   MetaNetX MNXR59266

21. uridine kinase (dGTP:Uridine), EC 2.7.1.48
   dGTP + Uridine -> dGDP + proton + UMP  (cytoplasm)
   Genes: Providencia_stuartii_FDAARGOS_87__.RAST.CDS.3813 or Providencia_stuartii_FDAARGOS_87__.RAST.CDS.3809
   MetaNetX MNXR73814

22. uridine kinase (dTTP:Uridine), EC 2.7.1.48
   dTTP + Uridine -> dTDP + proton + UMP  (cytoplasm)
   Genes: Providencia_stuartii_FDAARGOS_87__.RAST.CDS.3809 or Providencia_stuartii_FDAARGOS_87__.RAST.CDS.3813
   MetaNetX MNXR73845

23. yUMP synthetase, EC 4.2.1.70
   alpha-D-Ribose 5-phosphate + uracil <-> Water + Pseudouridine 5-phosphate  (cytoplasm)
   Genes: (Providencia_stuartii_FDAARGOS_87__.RAST.CDS.885 and Providencia_stuartii_FDAARGOS_87__.RAST.CDS.2873) or (Providencia_stuartii_FDAARGOS_87__.RAST.CDS.714 and Providencia_stuartii_FDAARGOS_87__.RAST.CDS.744 and Providencia_stuartii_FDAARGOS_87__.RAST.CDS.3439 and Providencia_stuartii_FDAARGOS_87__.RAST.CDS.1511 and Providencia_stuartii_FDAARGOS_87__.RAST.CDS.400 and Providencia_stuartii_FDAARGOS_87__.RAST.CDS.663)
   MetaNetX MNXR70083

Genes: Providencia_stuartii_FDAARGOS_87__.RAST.CDS.2911, Providencia_stuartii_FDAARGOS_87__.RAST.CDS.2910, Providencia_stuartii_FDAARGOS_87__.RAST.CDS.1840, Providencia_stuartii_FDAARGOS_87__.RAST.CDS.1839, Providencia_stuartii_FDAARGOS_87__.RAST.CDS.1368, Providencia_stuartii_FDAARGOS_87__.RAST.CDS.3924, Providencia_stuartii_FDAARGOS_87__.RAST.CDS.4025, Providencia_stuartii_FDAARGOS_87__.RAST.CDS.383, Providencia_stuartii_FDAARGOS_87__.RAST.CDS.2584, Providencia_stuartii_FDAARGOS_87__.RAST.CDS.3809, Providencia_stuartii_FDAARGOS_87__.RAST.CDS.3813, Providencia_stuartii_FDAARGOS_87__.RAST.CDS.885, Providencia_stuartii_FDAARGOS_87__.RAST.CDS.2873, Providencia_stuartii_FDAARGOS_87__.RAST.CDS.714, Providencia_stuartii_FDAARGOS_87__.RAST.CDS.744, Providencia_stuartii_FDAARGOS_87__.RAST.CDS.3439, Providencia_stuartii_FDAARGOS_87__.RAST.CDS.1511, Providencia_stuartii_FDAARGOS_87__.RAST.CDS.400, Providencia_stuartii_FDAARGOS_87__.RAST.CDS.663